One subsystem of KBase model GCF_000016425.1, a genome-scale metabolic model of Salinispora tropica CNB-440: 51 reactions and 51 genes.
The model file names no subsystems; reactions are grouped by the subsystem or pathway that their identifiers have in BiGG, VMH, KEGG or MetaCyc, so a group may be only a fragment of its pathway.

1. Lead (Pb+2) ABC transporter
   H2O [cytosol] + ATP [cytosol] + Pb [cytosol] → ADP [cytosol] + Phosphate [cytosol] + H+ [cytosol] + Pb [extracellular space]
   Genes: STROP_RS02265 and STROP_RS10155

2. arsenobetaine transport in via proton symport
   H+ [extracellular space] + ARSENOBETAINE [extracellular space] ⇌ H+ [cytosol] + ARSENOBETAINE [cytosol]
   Genes: STROP_RS17190

3. oligopeptide-transporting ATPase, EC 3.6.3.23, 3.A.1.5.-
   H2O [cytosol] + ATP [cytosol] + L-alanylglycine [extracellular space] → ADP [cytosol] + Phosphate [cytosol] + H+ [cytosol] + L-alanylglycine [cytosol]
   Genes: (STROP_RS19210 and STROP_RS19110 and STROP_RS01125 and STROP_RS08440) or (STROP_RS19100 and STROP_RS21885) or (STROP_RS19105 and STROP_RS08435 and STROP_RS19215 and STROP_RS21890 and STROP_RS01120) or (STROP_RS01105 and STROP_RS08420) or (STROP_RS19230 and STROP_RS12385 and STROP_RS19090 and STROP_RS21875 and STROP_RS12390)

4. Dipeptide transport via ABC system (ala-thr), EC 3.A.1.5.-
   H2O [cytosol] + ATP [cytosol] + ala-L-Thr-L [extracellular space] → ADP [cytosol] + Phosphate [cytosol] + H+ [cytosol] + ala-L-Thr-L [cytosol]
   Genes: (STROP_RS19210 and STROP_RS19110 and STROP_RS01125 and STROP_RS08440) or (STROP_RS19100 and STROP_RS21885) or (STROP_RS19105 and STROP_RS08435 and STROP_RS19215 and STROP_RS21890 and STROP_RS01120) or (STROP_RS01105 and STROP_RS08420) or (STROP_RS19230 and STROP_RS12385 and STROP_RS19090 and STROP_RS21875 and STROP_RS12390)

5. phosphate ABC transporter permease protein
   PPi [cytosol] + H+ [cytosol] → PPi [extracellular space] + H+ [extracellular space]
   Genes: STROP_RS01440

6. Dipeptide transport via ABC system (ala-glu), EC 3.A.1.5.-
   H2O [cytosol] + ATP [cytosol] + ala-L-glu-L [extracellular space] → ADP [cytosol] + Phosphate [cytosol] + H+ [cytosol] + ala-L-glu-L [cytosol]
   Genes: (STROP_RS19210 and STROP_RS19110 and STROP_RS01125 and STROP_RS08440) or (STROP_RS19100 and STROP_RS21885) or (STROP_RS19105 and STROP_RS08435 and STROP_RS19215 and STROP_RS21890 and STROP_RS01120) or (STROP_RS01105 and STROP_RS08420) or (STROP_RS19230 and STROP_RS12385 and STROP_RS19090 and STROP_RS21875 and STROP_RS12390)

7. oligopeptide-transporting ATPase, EC 3.6.3.23, 3.A.1.5.-
   H2O [cytosol] + ATP [cytosol] + Cys-Gly [extracellular space] → ADP [cytosol] + Phosphate [cytosol] + H+ [cytosol] + Cys-Gly [cytosol]
   Genes: (STROP_RS19210 and STROP_RS19110 and STROP_RS01125 and STROP_RS08440) or (STROP_RS19100 and STROP_RS21885) or (STROP_RS19105 and STROP_RS08435 and STROP_RS19215 and STROP_RS21890 and STROP_RS01120) or (STROP_RS01105 and STROP_RS08420) or (STROP_RS19230 and STROP_RS12385 and STROP_RS19090 and STROP_RS12390 and STROP_RS21875)

8. Ammonia transport via diffusion
   NH3 [extracellular space] ⇌ NH3 [cytosol]
   Genes: STROP_RS06550

9. oligopeptide-transporting ATPase, EC 3.6.3.23, 3.A.1.5.-
   H2O [cytosol] + ATP [cytosol] + Gly-Met [extracellular space] → ADP [cytosol] + Phosphate [cytosol] + H+ [cytosol] + Gly-Met [cytosol]
   Genes: (STROP_RS19110 and STROP_RS19210 and STROP_RS01125 and STROP_RS08440) or (STROP_RS19100 and STROP_RS21885) or (STROP_RS19105 and STROP_RS08435 and STROP_RS19215 and STROP_RS21890 and STROP_RS01120) or (STROP_RS01105 and STROP_RS08420) or (STROP_RS19230 and STROP_RS12385 and STROP_RS19090 and STROP_RS12390 and STROP_RS21875)

10. cytochrome oxidase bo3 (ubiquinol-8: 2.5 protons)
   0.5 O2 [cytosol] + 2.5 H+ [cytosol] + Ubiquinol-8 [cytosol] → H2O [cytosol] + 2.5 H+ [extracellular space] + Ubiquinone-8 [cytosol]
   Genes: (STROP_RS11760 and cydB) or STROP_RS08625 or (qcrB and qcrA and STROP_RS15575) or (cydD and cydC)

11. oligopeptide-transporting ATPase, EC 3.6.3.23, 3.A.1.5.-
   H2O [cytosol] + ATP [cytosol] + ala-L-asp-L [extracellular space] → ADP [cytosol] + Phosphate [cytosol] + H+ [cytosol] + ala-L-asp-L [cytosol]
   Genes: (STROP_RS19210 and STROP_RS19110 and STROP_RS01125 and STROP_RS08440) or (STROP_RS19100 and STROP_RS21885) or (STROP_RS19105 and STROP_RS08435 and STROP_RS19215 and STROP_RS21890 and STROP_RS01120) or (STROP_RS01105 and STROP_RS08420) or (STROP_RS19230 and STROP_RS12385 and STROP_RS19090 and STROP_RS12390 and STROP_RS21875)

12. Gly-Phe ABC transporters, EC 3.A.1.5.-
   H2O [cytosol] + ATP [cytosol] + Gly-Phe [extracellular space] → ADP [cytosol] + Phosphate [cytosol] + H+ [cytosol] + Gly-Phe [cytosol]
   Genes: (STROP_RS19210 and STROP_RS19110 and STROP_RS08440 and STROP_RS01125) or (STROP_RS19100 and STROP_RS21885) or (STROP_RS19105 and STROP_RS08435 and STROP_RS19215 and STROP_RS21890 and STROP_RS01120) or (STROP_RS01105 and STROP_RS08420) or (STROP_RS19230 and STROP_RS12385 and STROP_RS19090 and STROP_RS12390 and STROP_RS21875)

13. Butyro-betaine ABC transport
   H2O [cytosol] + ATP [cytosol] + Butyro-betaine [extracellular space] → ADP [cytosol] + Phosphate [cytosol] + H+ [cytosol] + Butyro-betaine [cytosol]
   Genes: STROP_RS08275 and STROP_RS08280

14. Gly-Cys ABC transporters, EC 3.A.1.5.-
   H2O [cytosol] + ATP [cytosol] + Gly-Cys [extracellular space] → ADP [cytosol] + Phosphate [cytosol] + H+ [cytosol] + Gly-Cys [cytosol]
   Genes: (STROP_RS19110 and STROP_RS19210 and STROP_RS01125 and STROP_RS08440) or (STROP_RS19100 and STROP_RS21885) or (STROP_RS19105 and STROP_RS08435 and STROP_RS19215 and STROP_RS21890 and STROP_RS01120) or (STROP_RS01105 and STROP_RS08420) or (STROP_RS19230 and STROP_RS12385 and STROP_RS19090 and STROP_RS12390 and STROP_RS21875)

15. oligopeptide-transporting ATPase, EC 3.6.3.23, 3.A.1.5.-
   H2O [cytosol] + ATP [cytosol] + Gly-Gln [extracellular space] → ADP [cytosol] + Phosphate [cytosol] + H+ [cytosol] + Gly-Gln [cytosol]
   Genes: (STROP_RS19210 and STROP_RS19110 and STROP_RS01125 and STROP_RS08440) or (STROP_RS19100 and STROP_RS21885) or (STROP_RS19105 and STROP_RS08435 and STROP_RS19215 and STROP_RS21890 and STROP_RS01120) or (STROP_RS01105 and STROP_RS08420) or (STROP_RS19230 and STROP_RS12385 and STROP_RS19090 and STROP_RS21875 and STROP_RS12390)

16. ATP phosphohydrolase (vitamin B12-importing), EC 3.6.3.33
   H2O [cytosol] + ATP [cytosol] + Vitamin B12r [extracellular space] → ADP [cytosol] + Phosphate [cytosol] + H+ [cytosol] + Vitamin B12r [cytosol]
   Genes: STROP_RS20560 and STROP_RS20555 and STROP_RS20565

17. monosaccharide-transporting ATPase, EC 3.6.3.17
   H2O [cytosol] + ATP [cytosol] + Thyminose [extracellular space] → ADP [cytosol] + Phosphate [cytosol] + H+ [cytosol] + Thyminose [cytosol]
   Genes: STROP_RS21650

18. Inorganic phosphate transporter, EC 2.A.20.-.-
   Phosphate [cytosol] + H+ [cytosol] → Phosphate [extracellular space] + H+ [extracellular space]
   Genes: STROP_RS01440

19. ZN2t4
   Zn2+ [cytosol] + H+ [extracellular space] + K+ [extracellular space] ⇌ Zn2+ [extracellular space] + H+ [cytosol] + K+ [cytosol]
   Genes: STROP_RS00860 and STROP_RS16995

20. Gly-Try ABC transporters, EC 3.A.1.5.-
   H2O [cytosol] + ATP [cytosol] + Gly-Tyr [extracellular space] → ADP [cytosol] + Phosphate [cytosol] + H+ [cytosol] + Gly-Tyr [cytosol]
   Genes: (STROP_RS19210 and STROP_RS19110 and STROP_RS08440 and STROP_RS01125) or (STROP_RS19100 and STROP_RS21885) or (STROP_RS19105 and STROP_RS08435 and STROP_RS19215 and STROP_RS21890 and STROP_RS01120) or (STROP_RS01105 and STROP_RS08420) or (STROP_RS19230 and STROP_RS12385 and STROP_RS19090 and STROP_RS21875 and STROP_RS12390)

21. Proton sodium antiport
   H+ [cytosol] + Na+ [extracellular space] ⇌ H+ [extracellular space] + Na+ [cytosol]
   Genes: nhaA and STROP_RS17010 and nhaA and nhaA

22. Glycine betaine transport via proton symport, reversible, EC 2.A.1.6.-
   H+ [extracellular space] + BET [extracellular space] ⇌ H+ [cytosol] + BET [cytosol]
   Genes: STROP_RS17190

23. cobalt transport in/out via permease (no H+)
   Co2+ [cytosol] ⇌ Co2+ [extracellular space]
   Genes: corA

24. arsenobetaine transport in via ABC system
   H2O [cytosol] + ATP [cytosol] + ARSENOBETAINE [extracellular space] → ADP [cytosol] + Phosphate [cytosol] + H+ [cytosol] + ARSENOBETAINE [cytosol]
   Genes: STROP_RS08275 and STROP_RS08280

25. oligopeptide-transporting ATPase, EC 3.6.3.23, 3.A.1.5.-
   H2O [cytosol] + ATP [cytosol] + Ala-Leu [extracellular space] → ADP [cytosol] + Phosphate [cytosol] + H+ [cytosol] + Ala-Leu [cytosol]
   Genes: (STROP_RS19110 and STROP_RS19210 and STROP_RS01125 and STROP_RS08440) or (STROP_RS19100 and STROP_RS21885) or (STROP_RS19105 and STROP_RS08435 and STROP_RS19215 and STROP_RS21890 and STROP_RS01120) or (STROP_RS01105 and STROP_RS08420) or (STROP_RS19230 and STROP_RS12385 and STROP_RS19090 and STROP_RS12390 and STROP_RS21875)

26. cadminum transport out via antiport
   H+ [extracellular space] + K+ [extracellular space] + Cd2+ [cytosol] ⇌ H+ [cytosol] + K+ [cytosol] + Cd2+ [extracellular space]
   Genes: STROP_RS00860 and STROP_RS16995

27. oligopeptide-transporting ATPase, EC 3.6.3.23
   H2O [cytosol] + ATP [cytosol] + gly-asp-L [extracellular space] → ADP [cytosol] + Phosphate [cytosol] + H+ [cytosol] + gly-asp-L [cytosol]
   Genes: (STROP_RS19110 and STROP_RS19210 and STROP_RS01125 and STROP_RS08440) or (STROP_RS19100 and STROP_RS21885) or (STROP_RS19105 and STROP_RS08435 and STROP_RS19215 and STROP_RS21890 and STROP_RS01120) or (STROP_RS01105 and STROP_RS08420) or (STROP_RS19230 and STROP_RS12385 and STROP_RS19090 and STROP_RS12390 and STROP_RS21875)

28. nitrate transport in via proton symport
   H+ [extracellular space] + Nitrate [extracellular space] ⇌ H+ [cytosol] + Nitrate [cytosol]
   Genes: STROP_RS19440

29. Hypoxanthine ion-coupled transport
   H+ [extracellular space] + HYXN [extracellular space] ⇌ H+ [cytosol] + HYXN [cytosol]
   Genes: STROP_RS02105

30. Dipeptide transport via ABC system (gly-pro-L), EC 3.A.1.5.-
   H2O [cytosol] + ATP [cytosol] + gly-pro-L [extracellular space] → ADP [cytosol] + Phosphate [cytosol] + H+ [cytosol] + gly-pro-L [cytosol]
   Genes: (STROP_RS19110 and STROP_RS19210 and STROP_RS01125 and STROP_RS08440) or (STROP_RS19100 and STROP_RS21885) or (STROP_RS19105 and STROP_RS08435 and STROP_RS19215 and STROP_RS21890 and STROP_RS01120) or (STROP_RS01105 and STROP_RS08420) or (STROP_RS19230 and STROP_RS12385 and STROP_RS19090 and STROP_RS12390 and STROP_RS21875)

31. sulfate transport in via proton symport, EC 2.A.53.-.-
   Sulfate [extracellular space] + H+ [extracellular space] ⇌ Sulfate [cytosol] + H+ [cytosol]
   Genes: STROP_RS08300

32. cytochrome-c oxidase (H+/e- = 2), EC 1.9.3.1
   0.5 O2 [cytosol] + 6 H+ [cytosol] + 2 Cytochrome c2+ [cytosol] ⇌ H2O [cytosol] + 4 H+ [extracellular space] + 2 Cytochrome c3+ [cytosol]
   Genes: ctaD and ctaD and ctaE and ctaC

33. D-ribose transport out via ABC system, EC 3.A.1.2.-
   H2O [cytosol] + ATP [cytosol] + D-Ribose [cytosol] → ADP [cytosol] + Phosphate [cytosol] + H+ [cytosol] + D-Ribose [extracellular space]
   Genes: STROP_RS21650

34. Gly-Leu ABC transporters, EC 3.A.1.5.-
   H2O [cytosol] + ATP [cytosol] + Gly-Leu [extracellular space] → ADP [cytosol] + Phosphate [cytosol] + H+ [cytosol] + Gly-Leu [cytosol]
   Genes: (STROP_RS19210 and STROP_RS19110 and STROP_RS08440 and STROP_RS01125) or (STROP_RS19100 and STROP_RS21885) or (STROP_RS19105 and STROP_RS08435 and STROP_RS19215 and STROP_RS21890 and STROP_RS01120) or (STROP_RS01105 and STROP_RS08420) or (STROP_RS19230 and STROP_RS12385 and STROP_RS19090 and STROP_RS12390 and STROP_RS21875)

35. Biotin ABC transporter
   H2O [cytosol] + ATP [cytosol] + BIOT [extracellular space] → ADP [cytosol] + Phosphate [cytosol] + H+ [cytosol] + BIOT [cytosol]
   Genes: STROP_RS21210

36. ABC-type manganese permease complex, EC 3.6.3.35, 3.A.1.15.-, 7.2.2.c
   H2O [cytosol] + ATP [cytosol] + Mn2+ [extracellular space] → ADP [cytosol] + Phosphate [cytosol] + Mn2+ [cytosol] + H+ [cytosol]
   Genes: STROP_RS10265 and STROP_RS22320

37. O2 transport via diffusion
   O2 [extracellular space] ⇌ O2 [cytosol]

38. Vitamin ABC transport
   H2O [cytosol] + ATP [cytosol] + Vitamin B12 [extracellular space] → ADP [cytosol] + Phosphate [cytosol] + H+ [cytosol] + Vitamin B12 [cytosol]
   Genes: STROP_RS20560 and STROP_RS20555 and STROP_RS20565

39. Dipeptide transport via ABC system (gly-glu)
   H2O [cytosol] + ATP [cytosol] + gly-glu-L [extracellular space] → ADP [cytosol] + Phosphate [cytosol] + H+ [cytosol] + gly-glu-L [cytosol]
   Genes: (STROP_RS19210 and STROP_RS19110 and STROP_RS01125 and STROP_RS08440) or (STROP_RS19100 and STROP_RS21885) or (STROP_RS19105 and STROP_RS08435 and STROP_RS19215 and STROP_RS21890 and STROP_RS01120) or (STROP_RS01105 and STROP_RS08420) or (STROP_RS19230 and STROP_RS12385 and STROP_RS19090 and STROP_RS12390 and STROP_RS21875)

40. oligopeptide-transporting ATPase, EC 3.6.3.23, 3.A.1.5.-
   H2O [cytosol] + ATP [cytosol] + Ala-Gln [extracellular space] → ADP [cytosol] + Phosphate [cytosol] + H+ [cytosol] + Ala-Gln [cytosol]
   Genes: (STROP_RS19210 and STROP_RS19110 and STROP_RS08440 and STROP_RS01125) or (STROP_RS19100 and STROP_RS21885) or (STROP_RS19105 and STROP_RS08435 and STROP_RS19215 and STROP_RS21890 and STROP_RS01120) or (STROP_RS01105 and STROP_RS08420) or (STROP_RS19230 and STROP_RS12385 and STROP_RS19090 and STROP_RS21875 and STROP_RS12390)

41. Dipeptide transport via ABC system (met-ala), EC 3.A.1.5.-
   H2O [cytosol] + ATP [cytosol] + met-L-ala-L [extracellular space] → ADP [cytosol] + Phosphate [cytosol] + H+ [cytosol] + met-L-ala-L [cytosol]
   Genes: (STROP_RS19210 and STROP_RS19110 and STROP_RS08440 and STROP_RS01125) or (STROP_RS19100 and STROP_RS21885) or (STROP_RS19105 and STROP_RS08435 and STROP_RS19215 and STROP_RS21890 and STROP_RS01120) or (STROP_RS01105 and STROP_RS08420) or (STROP_RS19230 and STROP_RS12385 and STROP_RS19090 and STROP_RS12390 and STROP_RS21875)

42. Dipeptide transport via ABC system (gly-asn), EC 3.A.1.5.-
   H2O [cytosol] + ATP [cytosol] + gly-asn-L [extracellular space] → ADP [cytosol] + Phosphate [cytosol] + H+ [cytosol] + gly-asn-L [cytosol]
   Genes: (STROP_RS19210 and STROP_RS19110 and STROP_RS01125 and STROP_RS08440) or (STROP_RS19100 and STROP_RS21885) or (STROP_RS19105 and STROP_RS08435 and STROP_RS19215 and STROP_RS21890 and STROP_RS01120) or (STROP_RS01105 and STROP_RS08420) or (STROP_RS19230 and STROP_RS12385 and STROP_RS19090 and STROP_RS21875 and STROP_RS12390)

43. oligopeptide-transporting ATPase, EC 3.6.3.23, 3.A.1.5.-
   H2O [cytosol] + ATP [cytosol] + Ala-His [extracellular space] → ADP [cytosol] + Phosphate [cytosol] + H+ [cytosol] + Ala-His [cytosol]
   Genes: (STROP_RS19210 and STROP_RS19110 and STROP_RS08440 and STROP_RS01125) or (STROP_RS19100 and STROP_RS21885) or (STROP_RS19105 and STROP_RS08435 and STROP_RS19215 and STROP_RS21890 and STROP_RS01120) or (STROP_RS01105 and STROP_RS08420) or (STROP_RS19230 and STROP_RS12385 and STROP_RS19090 and STROP_RS21875 and STROP_RS12390)

44. CO2 transporter via diffusion
   CO2 [extracellular space] ⇌ CO2 [cytosol]

45. transport of 4-hydroxybenzyl alcohol [extraorganism-cytosol](passive)
   4-Hydroxy-benzylalcohol [cytosol] → 4-Hydroxy-benzylalcohol [extracellular space]

46. chlorideion transport out via diffusion
   Cl- [extracellular space] → Cl- [cytosol]

47. Glycoaldehydye reversible transport
   Glycolaldehyde [cytosol] → Glycolaldehyde [extracellular space]

48. Copper transport via ABC system
   H2O [cytosol] + ATP [cytosol] + Cu2+ [extracellular space] → ADP [cytosol] + Phosphate [cytosol] + Cu2+ [cytosol] + H+ [cytosol]
   Genes: STROP_RS02265 and STROP_RS10155

49. Copper-transporting ATPase, EC 3.6.3.-, 3.6.3.4, 3.A.3.-.-
   H2O [cytosol] + ATP [cytosol] + Cu2+ [cytosol] → ADP [cytosol] + Phosphate [cytosol] + Cu2+ [extracellular space] + H+ [cytosol]
   Genes: STROP_RS02265 and STROP_RS10155

50. Mg2+-importing ATPase, EC 3.6.3.2, 7.2.2.m
   H2O [cytosol] + ATP [cytosol] + Mg [extracellular space] → ADP [cytosol] + Phosphate [cytosol] + H+ [cytosol] + Mg [cytosol]

51. magnesium transport in/out via permease (no H+), EC 1.A.35.-.-
   Mg [cytosol] ⇌ Mg [extracellular space]
   Genes: corA

Genes: STROP_RS02265, STROP_RS10155, STROP_RS17190, STROP_RS19210, STROP_RS19110, STROP_RS01125, STROP_RS08440, STROP_RS19100, STROP_RS21885, STROP_RS19105, STROP_RS08435, STROP_RS19215, STROP_RS21890, STROP_RS01120, STROP_RS01105, STROP_RS08420, STROP_RS19230, STROP_RS12385, STROP_RS19090, STROP_RS21875, STROP_RS12390, STROP_RS01440, STROP_RS06550, STROP_RS11760, cydB, STROP_RS08625, qcrB, qcrA, STROP_RS15575, cydD, cydC, STROP_RS08275, STROP_RS08280, STROP_RS20560, STROP_RS20555, STROP_RS20565, STROP_RS21650, STROP_RS00860, STROP_RS16995, nhaA, STROP_RS17010, corA, STROP_RS19440, STROP_RS02105, STROP_RS08300, ctaD, ctaE, ctaC, STROP_RS21210, STROP_RS10265, STROP_RS22320

Subsystem: Transport